# Cardiolipin Biosynthesis CL(20:4(5Z,8Z,11Z,14Z)/18:0/18:2(9Z,12Z)/22:6(4Z,7Z,10Z,13Z,16Z,19Z)) (SMP0238619)

Organism: Homo sapiens
Category: Metabolite Pathway / Metabolic

## Reactions among these elements
1. Dihydroxyacetone phosphate + NADH => Glycerol 3-phosphate + NAD; catalyst: Glycerol-3-phosphate dehydrogenase [NAD(+)], cytoplasmic (GPD1)
2. Arachidonyl-CoA + Glycerol 3-phosphate => Coenzyme A + LysoPA(20:4(5Z,8Z,11Z,14Z)/0:0); catalyst: Glycerol-3-phosphate acyltransferase (GPAM)
3. LysoPA(20:4(5Z,8Z,11Z,14Z)/0:0) + Stearoyl-CoA => PA(20:4(5Z,8Z,11Z,14Z)/18:0) + Coenzyme A; catalyst: 1-Acyl-sn-glycerol-3-phosphate acyltransferase epsilon (AGPAT5)
4. Cytidine triphosphate + PA(20:4(5Z,8Z,11Z,14Z)/18:0) => Pyrophosphate + CDP-DG(20:4(5Z,8Z,11Z,14Z)/18:0); catalyst: Phosphatidate cytidylyltransferase 2 (CDS2)
5. CDP-DG(20:4(5Z,8Z,11Z,14Z)/18:0) + Glycerol 3-phosphate => PGP(20:4(5Z,8Z,11Z,14Z)/18:0) + Cytidine monophosphate; catalyst: CDP-diacylglycerol--glycerol-3-phosphate 3-phosphatidyltransferase, mitochondrial (PGS1)

## Proteins
Glycerol-3-phosphate dehydrogenase [NAD(+)], cytoplasmic (GPD1, P21695); 1-Acyl-sn-glycerol-3-phosphate acyltransferase epsilon (AGPAT5, Q9NUQ2); Phosphatidate cytidylyltransferase 2 (CDS2, O95674); CDP-diacylglycerol--glycerol-3-phosphate 3-phosphatidyltransferase, mitochondrial (PGS1, Q32NB8); Phosphatidylglycerophosphatase and protein-tyrosine phosphatase 1 (PTPMT1, Q8WUK0); Cardiolipin synthase (CRLS1, Q9UJA2); Glycerol-3-phosphate acyltransferase

## Genes in the diagram
GPAM

## Metabolites
Arachidonyl-CoA; CDP-DG(18:2(9Z,12Z)/22:6(4Z,7Z,10Z,13Z,16Z,19Z)); CDP-DG(20:4(5Z,8Z,11Z,14Z)/18:0); Coenzyme A; Cytidine monophosphate; Cytidine triphosphate; Dihydroxyacetone phosphate; Glycerol 3-phosphate; Hydrogen Ion; LysoPA(20:4(5Z,8Z,11Z,14Z)/0:0); NAD; NADH; PA(20:4(5Z,8Z,11Z,14Z)/18:0); PG(16:0/16:0); PGP(20:4(5Z,8Z,11Z,14Z)/18:0); Phosphate; Pyrophosphate; Stearoyl-CoA; Water

## Summary
Cardiolipin (CL) is an important component of the inner mitochondrial membrane where it constitutes about 20% of the total lipid composition. It is essential for the optimal function of numerous enzymes that are involved in mitochondrial energy metabolism (Wikipedia). Cardiolipin biosynthesis occurs mainly in the mitochondria, but there also exists an alternative synthesis route for CDP-diacylglycerol that takes place in the endoplasmic reticulum. This second route may supplement this pathway. All membrane-localized enzymes are coloured dark green in the image. First, dihydroxyacetone phosphate (or glycerone phosphate) from glycolysis is used by the cytosolic enzyme glycerol-3-phosphate dehydrogenase [NAD(+)] to synthesize sn-glycerol 3-phosphate. Second, the mitochondrial outer membrane enzyme glycerol-3-phosphate acyltransferase esterifies an acyl-group to the sn-1 position of sn-glycerol 3-phosphate to form 1-acyl-sn-glycerol 3-phosphate (lysophosphatidic acid or LPA). Third, the enzyme 1-acyl-sn-glycerol-3-phosphate acyltransferase converts LPA into phosphatidic acid (PA or 1,2-diacyl-sn-glycerol 3-phosphate) by esterifying an acyl-group to the sn-2 position of the glycerol backbone. PA is then transferred to the inner mitochondrial membrane to continue cardiolipin synthesis. Fourth, magnesium-dependent phosphatidate cytidylyltransferase catalyzes the conversion of PA into CDP-diacylglycerol. Fifth, CDP-diacylglycerol--glycerol-3-phosphate 3-phosphatidyltransferase synthesizes phosphatidylglycerophosphate (PGP). Sixth, phosphatidylglycerophosphatase and protein-tyrosine phosphatase dephosphorylates PGP to form phosphatidylglycerol (PG). Last, cardiolipin synthase catalyzes the synthesis of cardiolipin by transferring a phosphatidyl group from a second CDP-diacylglycerol to PG. It requires a divalent metal cation cofactor.

## References
PMID 16678169, PMID 21173190, PMID 22409430, PMID 16460752, PMID 24549054, PMID 7772607, PMID 14702039, PMID 17974005